Sphingolipid metabolism in Bordetella bronchialis
Subsystem of 463025.4 (emmamglass/ProbioticsAndWomensHealth), a genome-scale metabolic model of Bordetella bronchialis. It holds 3 reactions and 9 genes.
The model file names no subsystems; reactions are grouped by the subsystem or pathway that their identifiers have in BiGG, VMH, KEGG or MetaCyc, so a group may be only a fragment of its pathway.
The model names genes by KEGG entries, such as salt:AO058_02270. These are probably homologs, not this organism's own genes.

- Sulfatide + H2O <=> Cerebroside + Sulfate + H+ in the cytosol. Sulfatide sulfohydrolase (EC 3.1.6.1, 3.1.6.8), encoded by salt:AO058_02270 or bbro:BAU06_00040 or vir:X953_15095 or roo:G5S37_12155 or parc:CI960_17800 or gmr:GmarT_19840.
- Cerebroside + 5-acetamido-3,5-dideoxy-D-glycero-beta-D-galacto-non-2-ulopyranosonate <=> GM4 + H2O in the cytosol. Acylneuraminyl hydrolase (EC 3.2.1.18), encoded by bhud:A6A11_05640 or roo:G5S37_06950.
- Ceramide + H2O <=> Sphingoid + Fatty acid in the cytosol. N-Acylsphingosine amidohydrolase (EC 3.5.1.23), encoded by nfr:ERS450000_03561.

Genes: salt:AO058_02270, bbro:BAU06_00040, vir:X953_15095, roo:G5S37_12155, parc:CI960_17800, gmr:GmarT_19840, nfr:ERS450000_03561, bhud:A6A11_05640, roo:G5S37_06950